A KEGG organism pathway
Organism: Bacillus amyloliquefaciens CC178 (Prokaryotes > Bacteria > Bacilli > Bacillus)
Derived from the reference map by orthology, which does not show that the pathway is active here.
Only part of this genome's gene assignments is listed here.

Reaction sequence 1
(1) Acetyl-[acyl-carrier protein] + Malonyl-[acyl-carrier protein] => Acetoacetyl-[acp]. Acetyl-[acyl-carrier protein] + Malonyl-[acyl-carrier protein] <=> Acetoacetyl-[acp] + CO2 + Acyl-carrier protein (R04355, EC 2.3.1.179). Catalysed by 3-oxoacyl-[acyl-carrier-protein] synthase II: U471_05760, U471_11300.
(2) Acetoacetyl-[acp] => (3R)-3-Hydroxybutanoyl-[acyl-carrier protein]. (3R)-3-Hydroxybutanoyl-[acyl-carrier protein] + NADP+ <=> Acetoacetyl-[acp] + NADPH + H+ (R04533, EC 1.1.1.100). Catalysed by 3-oxoacyl-[acyl-carrier protein] reductase: U471_16140, U471_17120, U471_22770, U471_27410, U471_31100.
(3) (3R)-3-Hydroxybutanoyl-[acyl-carrier protein] => But-2-enoyl-[acyl-carrier protein]. (3R)-3-Hydroxybutanoyl-[acyl-carrier protein] <=> But-2-enoyl-[acyl-carrier protein] + H2O (R04428, EC 4.2.1.59). Catalysed by 3-hydroxyacyl-[acyl-carrier-protein] dehydratase: U471_34940.
(4) But-2-enoyl-[acyl-carrier protein] => Butyryl-[acp]. Butyryl-[acp] + NAD+ <=> But-2-enoyl-[acyl-carrier protein] + NADH + H+ (R04429, EC 1.3.1.9). Catalysed by enoyl-[acyl-carrier protein] reductase I: U471_11700. Alternatively: Butyryl-[acp] + NADP+ <=> But-2-enoyl-[acyl-carrier protein] + NADPH + H+ (R04430, EC 1.3.1.10, 1.3.1.104). Catalysed by enoyl-[acyl-carrier protein] reductase I: U471_11700; enoyl-[acyl-carrier protein] reductase III: U471_08640.
(5) Butyryl-[acp] + Malonyl-[acyl-carrier protein] => 3-Oxohexanoyl-[acp]. Butyryl-[acp] + Malonyl-[acyl-carrier protein] <=> 3-Oxohexanoyl-[acp] + CO2 + Acyl-carrier protein (R04952, EC 2.3.1.179). Catalysed by 3-oxoacyl-[acyl-carrier-protein] synthase II: U471_05760, U471_11300.
(6) 3-Oxohexanoyl-[acp] => (3R)-3-Hydroxyhexanoyl-[acyl-carrier protein]. (3R)-3-Hydroxyhexanoyl-[acyl-carrier protein] + NADP+ <=> 3-Oxohexanoyl-[acp] + NADPH + H+ (R04953, EC 1.1.1.100). Catalysed by 3-oxoacyl-[acyl-carrier protein] reductase: U471_16140, U471_17120, U471_22770, U471_27410, U471_31100.
(7) (3R)-3-Hydroxyhexanoyl-[acyl-carrier protein] => trans-Hex-2-enoyl-[acp]. (3R)-3-Hydroxyhexanoyl-[acyl-carrier protein] <=> trans-Hex-2-enoyl-[acp] + H2O (R04954, EC 4.2.1.59). Catalysed by 3-hydroxyacyl-[acyl-carrier-protein] dehydratase: U471_34940.
(8) trans-Hex-2-enoyl-[acp] => Hexanoyl-[acp]. Hexanoyl-[acp] + NAD+ <=> trans-Hex-2-enoyl-[acp] + NADH + H+ (R04955, EC 1.3.1.9). Catalysed by enoyl-[acyl-carrier protein] reductase I: U471_11700. Alternatively: Hexanoyl-[acp] + NADP+ <=> trans-Hex-2-enoyl-[acp] + NADPH + H+ (R04956, EC 1.3.1.10, 1.3.1.104). Catalysed by enoyl-[acyl-carrier protein] reductase I: U471_11700; enoyl-[acyl-carrier protein] reductase III: U471_08640.
(9) Hexanoyl-[acp] + Malonyl-[acyl-carrier protein] => 3-Oxooctanoyl-[acp]. Hexanoyl-[acp] + Malonyl-[acyl-carrier protein] <=> 3-Oxooctanoyl-[acp] + CO2 + Acyl-carrier protein (R04957, EC 2.3.1.179). Catalysed by 3-oxoacyl-[acyl-carrier-protein] synthase II: U471_05760, U471_11300.
(10) 3-Oxooctanoyl-[acp] => (3R)-3-Hydroxyoctanoyl-[acyl-carrier protein]. (3R)-3-Hydroxyoctanoyl-[acyl-carrier protein] + NADP+ <=> 3-Oxooctanoyl-[acp] + NADPH + H+ (R04536, EC 1.1.1.100). Catalysed by 3-oxoacyl-[acyl-carrier protein] reductase: U471_16140, U471_17120, U471_22770, U471_27410, U471_31100.
(11) (3R)-3-Hydroxyoctanoyl-[acyl-carrier protein] => trans-Oct-2-enoyl-[acp]. (3R)-3-Hydroxyoctanoyl-[acyl-carrier protein] <=> trans-Oct-2-enoyl-[acp] + H2O (R04537, EC 4.2.1.59). Catalysed by 3-hydroxyacyl-[acyl-carrier-protein] dehydratase: U471_34940.
(12) trans-Oct-2-enoyl-[acp] => Octanoyl-[acp]. Octanoyl-[acp] + NAD+ <=> trans-Oct-2-enoyl-[acp] + NADH + H+ (R04958, EC 1.3.1.9). Catalysed by enoyl-[acyl-carrier protein] reductase I: U471_11700. Alternatively: Octanoyl-[acp] + NADP+ <=> trans-Oct-2-enoyl-[acp] + NADPH + H+ (R04959, EC 1.3.1.10, 1.3.1.104). Catalysed by enoyl-[acyl-carrier protein] reductase I: U471_11700; enoyl-[acyl-carrier protein] reductase III: U471_08640.
(13) Octanoyl-[acp] + Malonyl-[acyl-carrier protein] => 3-Oxodecanoyl-[acp]. Octanoyl-[acp] + Malonyl-[acyl-carrier protein] <=> 3-Oxodecanoyl-[acp] + CO2 + Acyl-carrier protein (R04960, EC 2.3.1.179). Catalysed by 3-oxoacyl-[acyl-carrier-protein] synthase II: U471_05760, U471_11300.
(14) 3-Oxodecanoyl-[acp] => (3R)-3-Hydroxydecanoyl-[acyl-carrier protein]. (3R)-3-Hydroxydecanoyl-[acyl-carrier protein] + NADP+ <=> 3-Oxodecanoyl-[acp] + NADPH (R04534, EC 1.1.1.100). Catalysed by 3-oxoacyl-[acyl-carrier protein] reductase: U471_16140, U471_17120, U471_22770, U471_27410, U471_31100.
(15) (3R)-3-Hydroxydecanoyl-[acyl-carrier protein] => trans-Dec-2-enoyl-[acp]. (3R)-3-Hydroxydecanoyl-[acyl-carrier protein] <=> trans-Dec-2-enoyl-[acp] + H2O (R04535, EC 4.2.1.59). Catalysed by 3-hydroxyacyl-[acyl-carrier-protein] dehydratase: U471_34940.
(16) trans-Dec-2-enoyl-[acp] => Decanoyl-[acp]. Decanoyl-[acp] + NAD+ <=> trans-Dec-2-enoyl-[acp] + NADH + H+ (R04961, EC 1.3.1.9). Catalysed by enoyl-[acyl-carrier protein] reductase I: U471_11700. Alternatively: Decanoyl-[acp] + NADP+ <=> trans-Dec-2-enoyl-[acp] + NADPH + H+ (R04962, EC 1.3.1.10, 1.3.1.104). Catalysed by enoyl-[acyl-carrier protein] reductase I: U471_11700; enoyl-[acyl-carrier protein] reductase III: U471_08640.
(17) Decanoyl-[acp] + Malonyl-[acyl-carrier protein] => 3-Oxododecanoyl-[acp]. Decanoyl-[acp] + Malonyl-[acyl-carrier protein] <=> 3-Oxododecanoyl-[acp] + CO2 + Acyl-carrier protein (R04963, EC 2.3.1.179). Catalysed by 3-oxoacyl-[acyl-carrier-protein] synthase II: U471_05760, U471_11300.
(18) 3-Oxododecanoyl-[acp] => (3R)-3-Hydroxydodecanoyl-[acyl-carrier protein]. (3R)-3-Hydroxydodecanoyl-[acyl-carrier protein] + NADP+ <=> 3-Oxododecanoyl-[acp] + NADPH + H+ (R04964, EC 1.1.1.100). Catalysed by 3-oxoacyl-[acyl-carrier protein] reductase: U471_16140, U471_17120, U471_22770, U471_27410, U471_31100.
(19) (3R)-3-Hydroxydodecanoyl-[acyl-carrier protein] => trans-Dodec-2-enoyl-[acp]. (3R)-3-Hydroxydodecanoyl-[acyl-carrier protein] <=> trans-Dodec-2-enoyl-[acp] + H2O (R04965, EC 4.2.1.59). Catalysed by 3-hydroxyacyl-[acyl-carrier-protein] dehydratase: U471_34940.
(20) trans-Dodec-2-enoyl-[acp] => Dodecanoyl-[acyl-carrier protein]. Dodecanoyl-[acyl-carrier protein] + NAD+ <=> trans-Dodec-2-enoyl-[acp] + NADH + H+ (R04724, EC 1.3.1.9). Catalysed by enoyl-[acyl-carrier protein] reductase I: U471_11700. Alternatively: Dodecanoyl-[acyl-carrier protein] + NADP+ <=> trans-Dodec-2-enoyl-[acp] + NADPH + H+ (R04725, EC 1.3.1.10, 1.3.1.104). Catalysed by enoyl-[acyl-carrier protein] reductase I: U471_11700; enoyl-[acyl-carrier protein] reductase III: U471_08640.
(21) Dodecanoyl-[acyl-carrier protein] + Malonyl-[acyl-carrier protein] => 3-Oxotetradecanoyl-[acp]. Dodecanoyl-[acyl-carrier protein] + Malonyl-[acyl-carrier protein] <=> 3-Oxotetradecanoyl-[acp] + CO2 + Acyl-carrier protein (R04726, EC 2.3.1.179). Catalysed by 3-oxoacyl-[acyl-carrier-protein] synthase II: U471_05760, U471_11300.
(22) 3-Oxotetradecanoyl-[acp] => (3R)-3-Hydroxytetradecanoyl-[acyl-carrier protein]. (3R)-3-Hydroxytetradecanoyl-[acyl-carrier protein] + NADP+ <=> 3-Oxotetradecanoyl-[acp] + NADPH + H+ (R04566, EC 1.1.1.100). Catalysed by 3-oxoacyl-[acyl-carrier protein] reductase: U471_16140, U471_17120, U471_22770, U471_27410, U471_31100.
(23) (3R)-3-Hydroxytetradecanoyl-[acyl-carrier protein] => trans-Tetradec-2-enoyl-[acp]. (3R)-3-Hydroxytetradecanoyl-[acyl-carrier protein] <=> trans-Tetradec-2-enoyl-[acp] + H2O (R04568, EC 4.2.1.59). Catalysed by 3-hydroxyacyl-[acyl-carrier-protein] dehydratase: U471_34940.
(24) trans-Tetradec-2-enoyl-[acp] => Tetradecanoyl-[acp]. Tetradecanoyl-[acp] + NAD+ <=> trans-Tetradec-2-enoyl-[acp] + NADH + H+ (R04966, EC 1.3.1.9). Catalysed by enoyl-[acyl-carrier protein] reductase I: U471_11700. Alternatively: Tetradecanoyl-[acp] + NADP+ <=> trans-Tetradec-2-enoyl-[acp] + NADPH + H+ (R04967, EC 1.3.1.10, 1.3.1.104). Catalysed by enoyl-[acyl-carrier protein] reductase I: U471_11700; enoyl-[acyl-carrier protein] reductase III: U471_08640.
(25) Tetradecanoyl-[acp] + Malonyl-[acyl-carrier protein] => 3-Oxohexadecanoyl-[acp]. Tetradecanoyl-[acp] + Malonyl-[acyl-carrier protein] <=> 3-Oxohexadecanoyl-[acp] + CO2 + Acyl-carrier protein (R04968, EC 2.3.1.179). Catalysed by 3-oxoacyl-[acyl-carrier-protein] synthase II: U471_05760, U471_11300.
(26) 3-Oxohexadecanoyl-[acp] => (3R)-3-Hydroxypalmitoyl-[acyl-carrier protein]. (3R)-3-Hydroxypalmitoyl-[acyl-carrier protein] + NADP+ <=> 3-Oxohexadecanoyl-[acp] + NADPH + H+ (R04543, EC 1.1.1.100). Catalysed by 3-oxoacyl-[acyl-carrier protein] reductase: U471_16140, U471_17120, U471_22770, U471_27410, U471_31100.
(27) (3R)-3-Hydroxypalmitoyl-[acyl-carrier protein] => trans-Hexadec-2-enoyl-[acp]. (3R)-3-Hydroxypalmitoyl-[acyl-carrier protein] <=> trans-Hexadec-2-enoyl-[acp] + H2O (R04544, EC 4.2.1.59). Catalysed by 3-hydroxyacyl-[acyl-carrier-protein] dehydratase: U471_34940.
(28) trans-Hexadec-2-enoyl-[acp] => Hexadecanoyl-[acp]. Hexadecanoyl-[acp] + NAD+ <=> trans-Hexadec-2-enoyl-[acp] + NADH + H+ (R04969, EC 1.3.1.9). Catalysed by enoyl-[acyl-carrier protein] reductase I: U471_11700. Alternatively: Hexadecanoyl-[acp] + NADP+ <=> trans-Hexadec-2-enoyl-[acp] + NADPH + H+ (R04970, EC 1.3.1.10, 1.3.1.104). Catalysed by enoyl-[acyl-carrier protein] reductase I: U471_11700; enoyl-[acyl-carrier protein] reductase III: U471_08640.

Reaction sequence 2 (genes listed for only part of it)
(1) Acetyl-CoA => Malonyl-CoA. ATP + Acetyl-CoA + HCO3- <=> ADP + Orthophosphate + Malonyl-CoA (R00742, EC 6.4.1.2). Catalysed by acetyl-CoA carboxylase, biotin carboxylase subunit: U471_18920, U471_23460; acetyl-CoA carboxylase carboxyl transferase subunit alpha: U471_27290; acetyl-CoA carboxylase carboxyl transferase subunit beta: U471_27300; acetyl-CoA carboxylase biotin carboxyl carrier protein: U471_18910, U471_23470.
(2) Malonyl-CoA => Malonyl-[acyl-carrier protein]. Malonyl-CoA + Acyl-carrier protein <=> CoA + Malonyl-[acyl-carrier protein] (R01626, EC 2.3.1.39). Catalysed by [acyl-carrier-protein] S-malonyltransferase: U471_16130, U471_18720.
(3) From the substrate of step 1: Acetyl-CoA => Acetyl-[acyl-carrier protein]. Reaction R01624.
(4) Acetyl-[acyl-carrier protein] + Malonyl-[acyl-carrier protein] => Acetoacetyl-[acp]. Reaction R04355 (U471_05760, U471_11300), as in step 1 of reaction sequence 1.
- Alternative to steps 3-4: Acetyl-CoA + Malonyl-[acyl-carrier protein] => Acetoacetyl-[acp]. Acetyl-CoA + Malonyl-[acyl-carrier protein] <=> Acetoacetyl-[acp] + CoA + CO2 (R10707, EC 2.3.1.180). Catalysed by 3-oxoacyl-[acyl-carrier-protein] synthase III: U471_10320, U471_11290.

Reaction sequence 3 (genes listed for only part of it)
(1) Palmitoyl-CoA => trans-Hexadec-2-enoyl-CoA. Reaction R01279.
(2) trans-Hexadec-2-enoyl-CoA <=> (S)-3-Hydroxyhexadecanoyl-CoA. (S)-3-Hydroxyhexadecanoyl-CoA <=> trans-Hexadec-2-enoyl-CoA + H2O (R04738, EC 4.2.1.17). Catalysed by enoyl-CoA hydratase: U471_26580.
(3) (S)-3-Hydroxyhexadecanoyl-CoA <=> 3-Oxopalmitoyl-CoA. (S)-3-Hydroxyhexadecanoyl-CoA + NAD+ <=> 3-Oxopalmitoyl-CoA + NADH + H+ (R04737, EC 1.1.1.35). Catalysed by 3-hydroxyacyl-CoA dehydrogenase: U471_31020.
(4) 3-Oxopalmitoyl-CoA <=> Tetradecanoyl-CoA + Acetyl-CoA. Tetradecanoyl-CoA + Acetyl-CoA <=> CoA + 3-Oxopalmitoyl-CoA (R03991, EC 2.3.1.16). Catalysed by acetyl-CoA acyltransferase: U471_31010.
(5) Tetradecanoyl-CoA => trans-Tetradec-2-enoyl-CoA. Reaction R03990.
(6) trans-Tetradec-2-enoyl-CoA <=> (S)-3-Hydroxytetradecanoyl-CoA. (S)-3-Hydroxytetradecanoyl-CoA <=> trans-Tetradec-2-enoyl-CoA + H2O (R04740, EC 4.2.1.17). Catalysed by enoyl-CoA hydratase: U471_26580.
(7) (S)-3-Hydroxytetradecanoyl-CoA <=> 3-Oxotetradecanoyl-CoA. (S)-3-Hydroxytetradecanoyl-CoA + NAD+ <=> 3-Oxotetradecanoyl-CoA + NADH (R04739, EC 1.1.1.35). Catalysed by 3-hydroxyacyl-CoA dehydrogenase: U471_31020.
(8) 3-Oxotetradecanoyl-CoA <=> Lauroyl-CoA + Acetyl-CoA. Lauroyl-CoA + Acetyl-CoA <=> CoA + 3-Oxotetradecanoyl-CoA (R03858, EC 2.3.1.16). Catalysed by acetyl-CoA acyltransferase: U471_31010.
(9) Lauroyl-CoA => 2-trans-Dodecenoyl-CoA. Reaction R03857.
(10) 2-trans-Dodecenoyl-CoA <=> (S)-3-Hydroxydodecanoyl-CoA. (S)-3-Hydroxydodecanoyl-CoA <=> 2-trans-Dodecenoyl-CoA + H2O (R04170, EC 4.2.1.17). Catalysed by enoyl-CoA hydratase: U471_26580.
(11) (S)-3-Hydroxydodecanoyl-CoA <=> 3-Oxododecanoyl-CoA. (S)-3-Hydroxydodecanoyl-CoA + NAD+ <=> 3-Oxododecanoyl-CoA + NADH + H+ (R04741, EC 1.1.1.35). Catalysed by 3-hydroxyacyl-CoA dehydrogenase: U471_31020.
(12) 3-Oxododecanoyl-CoA <=> Decanoyl-CoA + Acetyl-CoA. Decanoyl-CoA + Acetyl-CoA <=> CoA + 3-Oxododecanoyl-CoA (R04742, EC 2.3.1.16). Catalysed by acetyl-CoA acyltransferase: U471_31010.
(13) Decanoyl-CoA => trans-Dec-2-enoyl-CoA. Reaction R04754.
(14) trans-Dec-2-enoyl-CoA <=> (S)-Hydroxydecanoyl-CoA. (S)-Hydroxydecanoyl-CoA <=> trans-Dec-2-enoyl-CoA + H2O (R04744, EC 4.2.1.17). Catalysed by enoyl-CoA hydratase: U471_26580.
(15) (S)-Hydroxydecanoyl-CoA <=> 3-Oxodecanoyl-CoA. (S)-Hydroxydecanoyl-CoA + NAD+ <=> 3-Oxodecanoyl-CoA + NADH + H+ (R04743, EC 1.1.1.35). Catalysed by 3-hydroxyacyl-CoA dehydrogenase: U471_31020.
(16) 3-Oxodecanoyl-CoA <=> Octanoyl-CoA + Acetyl-CoA. Octanoyl-CoA + Acetyl-CoA <=> CoA + 3-Oxodecanoyl-CoA (R03778, EC 2.3.1.16). Catalysed by acetyl-CoA acyltransferase: U471_31010.
(17) Octanoyl-CoA => trans-Oct-2-enoyl-CoA. Reaction R03777.
(18) trans-Oct-2-enoyl-CoA <=> (S)-3-Hydroxyoctanoyl-CoA. (S)-3-Hydroxyoctanoyl-CoA <=> trans-Oct-2-enoyl-CoA + H2O (R04746, EC 4.2.1.17). Catalysed by enoyl-CoA hydratase: U471_26580.
(19) (S)-3-Hydroxyoctanoyl-CoA <=> 3-Oxooctanoyl-CoA. (S)-3-Hydroxyoctanoyl-CoA + NAD+ <=> 3-Oxooctanoyl-CoA + NADH + H+ (R04745, EC 1.1.1.35). Catalysed by 3-hydroxyacyl-CoA dehydrogenase: U471_31020.
(20) 3-Oxooctanoyl-CoA <=> Hexanoyl-CoA + Acetyl-CoA. Hexanoyl-CoA + Acetyl-CoA <=> CoA + 3-Oxooctanoyl-CoA (R04747, EC 2.3.1.16). Catalysed by acetyl-CoA acyltransferase: U471_31010.
(21) Hexanoyl-CoA => trans-Hex-2-enoyl-CoA. Reaction R04751.
(22) trans-Hex-2-enoyl-CoA <=> (S)-Hydroxyhexanoyl-CoA. Reaction R04749.
(23) (S)-Hydroxyhexanoyl-CoA <=> 3-Oxohexanoyl-CoA. (S)-Hydroxyhexanoyl-CoA + NAD+ <=> 3-Oxohexanoyl-CoA + NADH + H+ (R04748, EC 1.1.1.35). Catalysed by 3-hydroxyacyl-CoA dehydrogenase: U471_31020.
(24) 3-Oxohexanoyl-CoA <=> Butanoyl-CoA + Acetyl-CoA. Acetyl-CoA + Butanoyl-CoA <=> CoA + 3-Oxohexanoyl-CoA (R01177, EC 2.3.1.16, 2.3.1.9). Catalysed by acetyl-CoA C-acetyltransferase: U471_23200; acetyl-CoA acyltransferase: U471_31010.
(25) Butanoyl-CoA <=> Crotonoyl-CoA. Reaction R01175.
(26) Crotonoyl-CoA <=> (S)-3-Hydroxybutanoyl-CoA. (S)-3-Hydroxybutanoyl-CoA <=> Crotonoyl-CoA + H2O (R03026, EC 4.2.1.17). Catalysed by enoyl-CoA hydratase: U471_26580.
(27) (S)-3-Hydroxybutanoyl-CoA <=> Acetoacetyl-CoA. (S)-3-Hydroxybutanoyl-CoA + NAD+ <=> Acetoacetyl-CoA + NADH + H+ (R01975, EC 1.1.1.35). Catalysed by 3-hydroxyacyl-CoA dehydrogenase: U471_31020.
(28) Acetoacetyl-CoA <=> Acetyl-CoA. 2 Acetyl-CoA <=> CoA + Acetoacetyl-CoA (R00238, EC 2.3.1.16, 2.3.1.9). Catalysed by acetyl-CoA C-acetyltransferase: U471_23200; acetyl-CoA acyltransferase: U471_31010.

Further reactions
- Hexadecanoic acid => Palmitoyl-CoA. ATP + Hexadecanoic acid + CoA <=> AMP + Palmitoyl-CoA + Diphosphate (R01280, EC 6.2.1.3). Catalysed by long-chain-fatty-acid---CoA ligase: U471_10400, U471_26600.
- Hexadecanoyl-[acp] => 3-Oxostearoyl-[acp]. Hexadecanoyl-[acp] + Malonyl-[acyl-carrier protein] <=> 3-Oxostearoyl-[acp] + Acyl-carrier protein + CO2 (R07762, EC 2.3.1.179). Catalysed by 3-oxoacyl-[acyl-carrier-protein] synthase II: U471_05760, U471_11300.
- 3-Oxostearoyl-[acp] => (3R)-3-Hydroxyoctadecanoyl-[acyl-carrier protein]. 3-Oxostearoyl-[acp] + NADPH + H+ <=> (3R)-3-Hydroxyoctadecanoyl-[acyl-carrier protein] + NADP+ (R07763, EC 1.1.1.100). Catalysed by 3-oxoacyl-[acyl-carrier protein] reductase: U471_16140, U471_17120, U471_22770, U471_27410, U471_31100.
- (3R)-3-Hydroxyoctadecanoyl-[acyl-carrier protein] => (2E)-Octadecenoyl-[acp]. (3R)-3-Hydroxyoctadecanoyl-[acyl-carrier protein] <=> (2E)-Octadecenoyl-[acp] + H2O (R07764, EC 2.3.1.-, 4.2.1.-). Catalysed by 3-hydroxyacyl-[acyl-carrier-protein] dehydratase: U471_34940.
- (2E)-Octadecenoyl-[acp] => Octadecanoyl-[acyl-carrier protein]. (2E)-Octadecenoyl-[acp] + NADH + H+ <=> Octadecanoyl-[acyl-carrier protein] + NAD+ (R07765, EC 1.3.1.9). Catalysed by enoyl-[acyl-carrier protein] reductase I: U471_11700.

The pathway described above: Fatty acid metabolism - Bacillus amyloliquefaciens CC178
KEGG pathway bamc01212
Class: Pathway map

Modules complete in this genome
- beta-Oxidation, acyl-CoA synthesis (M00086)
- Fatty acid biosynthesis, initiation (M00082)
- Fatty acid biosynthesis, elongation (M00083)

Related pathways
- Citrate cycle (TCA cycle)
